One subsystem of caujManual5a (davinsaviro/21soilGEMs), a genome-scale metabolic model of an organism or community that the file does not name: 8 reactions and 6 genes.

1. N-acetyl-D-galactosamine 6-sulfate 6-sulfohydrolase, EC 3.1.6.4
   H2O + G01945 <=> Sulfate + (Gal)2(GlcNAc)2(S)2  (cytoplasm)
   Genes: Cau_ji_chr_2298 or Cau_ji_chr_0791 or Cau_ji_chr_1120
   Note: Included by getKEGGModelForOrganism (using HMMs)

2. R07814, EC 3.10.1.1
   H2O + (GlcA)2(GlcN)1(GlcNAc)1(S)3 <=> Sulfate + (GlcA)2(GlcN)1(GlcNAc)1(S)2  (cytoplasm)
   Genes: Cau_ji_chr_2298 or Cau_ji_chr_0791
   Note: Included by getKEGGModelForOrganism (using HMMs)

3. N-acetyl-D-galactosamine-4-sulfate 4-sulfohydrolase, EC 3.1.6.12
   H2O + (GalNAc)2(GlcA)1(S)2 <=> Sulfate + (GalNAc)2(GlcA)1(S)1  (cytoplasm)
   Genes: Cau_ji_chr_2298 or Cau_ji_chr_0791 or Cau_ji_chr_1120
   Note: Included by getKEGGModelForOrganism (using HMMs)

4. R07809_c, EC 3.2.1.52
   H2O + G13074 <=> N-Acetyl-D-glucosamine + G01391  (cytoplasm)
   Genes: Cau_ji_chr_4091
   Note: Included by getKEGGModelForOrganism (using HMMs)

5. R10831, EC 3.2.1.52
   H2O + G00711 <=> N-Acetyl-D-glucosamine + G10008  (cytoplasm)
   Genes: Cau_ji_chr_1753
   Note: Included by getKEGGModelForOrganism (using HMMs)

6. R07810_c, EC 3.2.1.52
   H2O + G13073 <=> N-Acetyl-D-glucosamine 6-sulfate + G01391  (cytoplasm)
   Genes: Cau_ji_chr_4091
   Note: Included by getKEGGModelForOrganism (using HMMs)

7. R07818, EC 3.2.1.31
   H2O + (GlcA)2(GlcNAc)1(S)1 <=> D-Glucuronate + (GlcA)1(GlcNAc)1(S)1  (cytoplasm)
   Genes: Cau_ji_chr_2128
   Note: Included by getKEGGModelForOrganism (using HMMs)

8. beta-D-glucuronoside glucuronosohydrolase, EC 3.2.1.31
   H2O + G00526 => D-Glucuronate + G00711  (cytoplasm)
   Genes: Cau_ji_chr_2128
   Note: Included by getKEGGModelForOrganism (using HMMs)

Subsystem: Glycosaminoglycan degradation